A KEGG organism pathway
Organism: Deinococcus superficialis VB343 (Prokaryotes > Bacteria > Deinococcota > Deinococcales)
Derived from the reference map by orthology, which does not show that the pathway is active here.
Only part of this genome's gene assignments is listed here.

## Reaction sequence 1 (genes listed for only part of it)
1) Glycine + Lipoylprotein => [Protein]-S8-aminomethyldihydrolipoyllysine + CO2. Reaction R03425.
2) [Protein]-S8-aminomethyldihydrolipoyllysine + Tetrahydrofolate <=> Dihydrolipoylprotein + 5,10-Methylenetetrahydrofolate + Ammonia (R04125, EC 2.1.2.10). Catalysed by glycine cleavage system T protein (aminomethyltransferase): gcvT (ACINK0_13975).
3) Dihydrolipoylprotein => Lipoylprotein. Dihydrolipoylprotein + NAD+ <=> Lipoylprotein + NADH + H+ (R03815, EC 1.8.1.4). Catalysed by dihydrolipoyl dehydrogenase: lpdA (ACINK0_03740), lpdA (ACINK0_04760).
4) From the substrate of step 2: Glycine + Tetrahydrofolate => Ammonia + 5,10-Methylenetetrahydrofolate. Glycine + Tetrahydrofolate + NAD+ <=> 5,10-Methylenetetrahydrofolate + Ammonia + CO2 + NADH + H+ (R01221, EC 1.4.1.27). Catalysed by dihydrolipoyl dehydrogenase: lpdA; glycine cleavage system T protein (aminomethyltransferase): gcvT.

## Reaction sequence 2 (genes listed for only part of it)
1) beta-D-Glucose 6-phosphate => D-Glucono-1,5-lactone 6-phosphate. Reaction R02736 or R10907.
2) D-Glucono-1,5-lactone 6-phosphate => 6-Phospho-D-gluconate. Reaction R02035.
3) 6-Phospho-D-gluconate => D-Ribulose 5-phosphate. 6-Phospho-D-gluconate + NADP+ <=> D-Ribulose 5-phosphate + CO2 + NADPH + H+ (R01528, EC 1.1.1.44). Catalysed by 6-phosphogluconate dehydrogenase: gnd (ACINK0_00310). Alternatively: 6-Phospho-D-gluconate + NAD+ <=> D-Ribulose 5-phosphate + CO2 + NADH + H+ (R10221, EC 1.1.1.343). Catalysed by 6-phosphogluconate dehydrogenase: gnd.

## Further reactions
Acetyl-CoA => Malonyl-CoA. ATP + Acetyl-CoA + HCO3- <=> ADP + Orthophosphate + Malonyl-CoA (R00742, EC 6.4.1.2). Catalysed by acetyl-CoA carboxylase carboxyl transferase subunit beta: accD (ACINK0_12550).
(R)-Methylmalonyl-CoA <=> Succinyl-CoA (R00833, EC 5.4.99.2). Catalysed by methylmalonyl-CoA mutase: scpA (ACINK0_00365).
Fumarate <=> (S)-Malate. (S)-Malate <=> Fumarate + H2O (R01082, EC 4.2.1.2). Catalysed by fumarate hydratase, class II: fumC (ACINK0_04730).
Succinate <=> Succinyl-CoA. ATP + Succinate + CoA <=> ADP + Orthophosphate + Succinyl-CoA (R00405, EC 6.2.1.5). Catalysed by succinyl-CoA synthetase alpha subunit: sucD (ACINK0_12100); succinyl-CoA synthetase beta subunit: sucC (ACINK0_12095).
D-Glyceraldehyde 3-phosphate <=> Glycerone phosphate (R01015, EC 5.3.1.1). Catalysed by triosephosphate isomerase (TIM): tpiA (ACINK0_12815).
alpha-D-Glucose => alpha-D-Glucose 6-phosphate. Polyphosphate + alpha-D-Glucose <=> Polyphosphate + alpha-D-Glucose 6-phosphate (R02189, EC 2.7.1.63). Catalysed by polyphosphate glucokinase: ppgK (ACINK0_09590).
Phosphoenolpyruvate => Pyruvate. ATP + Pyruvate <=> ADP + Phosphoenolpyruvate (R00200, EC 2.7.1.40). Catalysed by pyruvate kinase: pyk (ACINK0_04625).
Pyruvate => Acetyl-CoA. Pyruvate + CoA + NAD+ <=> Acetyl-CoA + CO2 + NADH + H+ (R00209, EC 1.2.1.104). Catalysed by dihydrolipoyl dehydrogenase: lpdA.
2-Oxoglutarate => Succinyl-CoA. 2-Oxoglutarate + CoA + NAD+ <=> Succinyl-CoA + CO2 + NADH + H+ (R08549, EC 1.2.1.105). Catalysed by dihydrolipoyl dehydrogenase: lpdA.
L-Serine => Ammonia + Pyruvate. L-Serine <=> Pyruvate + Ammonia (R00220, EC 4.3.1.19). Catalysed by threonine dehydratase: ilvA (ACINK0_00780).

The pathway described above: Carbon metabolism - Deinococcus superficialis VB343
KEGG pathway dsj01200
Class: Pathway map
